One subsystem of Path2Models BMID000000140576, a genome-scale metabolic model of Salmonella typhimurium (strain ATCC 68169 / UK-1): 4 reactions and 3 genes.
The model assigns no subsystems; reactions are grouped by the KEGG pathway of their KEGG reaction, so a group may be only a fragment of its pathway. Arrows are two-way because the pipeline did not curate directions.

reaction | equation | compartment | EC | gene rule | PMID
Glutathione: 15-HPETE oxidoreductase | 15(S)-HPETE(1-) + 2 glutathione <-> glutathione disulfide(2-) + H2O + 15(S)-HETE(1-) | intracellular | 1.11.1.9 | STMUK_1308 | -
Glutathione: 5-HPETE oxidoreductase | 2 glutathione + 5(S)-HPTE <-> glutathione disulfide(2-) + H2O + 5-hydroxy-6E,8Z,11Z,14Z-icosatetraenoate | intracellular | 1.11.1.9 | STMUK_1308 | -
Phosphatidylcholine 2-acylhydrolase | arachidonate + 1-acylglycerophosphocholine <-> a 1,2-diacyl-sn-glycero-3-phosphocholine + H2O | intracellular | 3.1.1.4 | STMUK_3942 | -
(5-Glutamyl)-peptide:amino-acid 5-glutamyltransferase | H(+) + an L-amino acid + leukotriene C4 <-> 5-L-glutamyl amino acid + leukotriene D4 | intracellular | 2.3.2.2 | STMUK_3536 | -

Genes: STMUK_1308, STMUK_3942, STMUK_3536

Subsystem: Arachidonic acid metabolism